iCN718 strain model 470.774: Vitamin B6 metabolism
Organism: Acinetobacter baumannii strain 470.774
11 reactions and 7 genes.

reaction | equation | compartment | EC | gene rule | PMID
Erythrose 4-phosphate dehydrogenase | D-Erythrose 4-phosphate + H2O + NAD+ ⇌ 4-Phospho-D-erythronate + 2 H+ + NADH | cytosol | 1.2.1.72 | ABAYE2594 | -
Erythronate 4-phosphate (4per) dehydrogenase | 4-Phospho-D-erythronate + NAD+ ⇌ H+ + NADH + 2-Oxo-3-hydroxy-4-phosphobutanoate | cytosol | 1.1.1.290 | ABAYE0853 | -
O-Phospho-4-hydroxy-L-threonine:2-oxoglutarate aminotransferase | L-Glutamate + 2-Oxo-3-hydroxy-4-phosphobutanoate ⇌ 2-Oxoglutarate + O-Phospho-4-hydroxy-L-threonine | cytosol | 2.6.1.52 | ABAYE0877 | -
4-Hydroxy-L-threonine synthase | H2O + O-Phospho-4-hydroxy-L-threonine → 4-Hydroxy-L-threonine + Phosphate | cytosol | 4.2.3, 4.2.3.1 | ABAYE3531 | -
HT44D | H+ + NAD+ + O-Phospho-4-hydroxy-L-threonine → 3-Amino-2-oxopropyl phosphate + CO2 + NADH | cytosol | - | ABAYE0489 | -
P5PSDP | 3-Amino-2-oxopropyl phosphate + 1-deoxy-D-xylulose 5-phosphate + NAD+ → CO2 + 2 H2O + H+ + NADH + Pyridoxine 5'-phosphate + Phosphate | cytosol | - | ABAYE0945 | -
Pyridoxine 5'-phosphate oxidase | O2 + Pyridoxine 5'-phosphate → Hydrogen peroxide + Pyridoxal 5'-phosphate | cytosol | 1.4.3.5 | ABAYE0168 | -
Pyridoxal 5-phosphate phosphatase | H2O + Pyridoxal 5'-phosphate → Phosphate + Pyridoxal | cytosol | 3.1.3.74 | - | -
Pyridoxine oxidase | O2 + Pyridoxine ⇌ Hydrogen peroxide + Pyridoxal | cytosol | 1.1.3.12, 1.4.3.5 | ABAYE0168 | -
Pyridoxal oxidase | 2 H2O + Ammonium + 0.5 O2 + Pyridoxal ⇌ 2 Hydrogen peroxide + Pyridoxamine | cytosol | 1.4.3.5 | ABAYE0168 | -
Pyridoxamine 5'-phosphate oxidase | H2O + O2 + Pyridoxamine 5'-phosphate → Hydrogen peroxide + Ammonium + Pyridoxal 5'-phosphate | cytosol | 1.4.3.5 | ABAYE0168 | -

Genes: ABAYE2594, ABAYE0853, ABAYE0877, ABAYE3531, ABAYE0168, ABAYE0489, ABAYE0945